Bacterial chemotaxis - Rhizobium etli bv. mimosae IE4771
KEGG pathway rei02030
Organism: Rhizobium etli bv. mimosae IE4771 (Prokaryotes > Bacteria > Alphaproteobacteria > Rhizobium)
The steps and any description are KEGG's general ones. This genome's genes are matched to them by orthology.
Class: Cellular Processes > Cell motility

Interactions and regulation (reference wiring, genes placed by orthology):
cheA-2/cheA-1 activates cheY group (cheY, IE4771_CH03606 [cheY], IE4771_CH03820 [cheY], IE4771_CH00692 [cheY]) and cheB-2 group (cheB-2, cheB-1, IE4771_PD00068 [cheB], IE4771_PD00069 [cheBR]) by phosphorylation.
cheB-2 group activates and inhibits mcpE group (mcpE, IE4771_CH00929 [mcp], IE4771_CH00954 [mcp], IE4771_CH01031 [mcp], IE4771_CH00476 [mcp], IE4771_CH00598 [mcp], IE4771_CH00763 [mcp], IE4771_CH00764 [mcp], IE4771_CH04177 [mcp], IE4771_CH02679 [mcp], IE4771_PD00198 [mcp], IE4771_PD00289 [mcp], IE4771_PD00299 [mcp], IE4771_CH01229 [mcp], IE4771_CH01340 [mcp], IE4771_CH03767 [mcp], IE4771_CH03816 [mcp], IE4771_CH03817 [mcp], IE4771_PE00604 [mcp], IE4771_PA00146 [mcp], IE4771_PA00166 [mcp], IE4771_CH03091 [mcp], IE4771_PD00512 [tsr]) by demethylation.
mcpE group activates the complex of cheW-3 group (cheW-3, cheW-2, cheW-1, IE4771_CH03815 [cheW], IE4771_CH03818 [cheW]) + cheA-2/cheA-1.
cheY group acts indirectly on the complex of fliN + fliM + fliG.
The complex of fliN + fliM + fliG acts indirectly on the complex of motA + motB/IE4771_CH03810 [motB].
cheD activates mcpE group.
cheR-2/cheR-1/IE4771_PD00069 [cheBR] activates and inhibits mcpE group by methylation.
IE4771_CH00691 [cheX] inhibits cheY group by dephosphorylation.
fliN inhibits cheY group by dephosphorylation.
D-Ribose activates rbsB-2 group (rbsB-2, rbsB-1, IE4771_PA00144 [rbsB], IE4771_PA00156 [rbsB], IE4771_PE00627 [rbsB], IE4771_CH03459 [rbsB], IE4771_PA00084 [rbsB], IE4771_PE00552 [rbsB], IE4771_CH02132 [rbsB], IE4771_PC00321 [rbsB], IE4771_PA00115 [rbsB], IE4771_PA00126 [rbsB], IE4771_PA00134 [rbsB], IE4771_PE00601 [rbsB], IE4771_CH03970 [rbsB], IE4771_CH00535 [rbsB]).
Dipeptide activates dppA-1.
Serine activates IE4771_PD00512 [tsr].
IE4771_PD00512 [tsr] activates the complex of cheW-3 group + cheA-2/cheA-1.

Genes:
IE4771_CH00929: methyl-accepting chemotaxis protein [K03406]
IE4771_CH00954: methyl-accepting chemotaxis protein [K03406]
IE4771_CH01031: methyl-accepting chemotaxis protein [K03406]
IE4771_CH00476: methyl-accepting chemotaxis protein [K03406]
IE4771_CH00598: methyl-accepting chemotaxis protein [K03406]
mcpE (IE4771_CH00690): methyl-accepting chemotaxis protein McpE [K03406]
IE4771_CH00763: methyl-accepting chemotaxis protein [K03406]
IE4771_CH00764: methyl-accepting chemotaxis protein [K03406]
IE4771_CH04177: methyl-accepting chemotaxis protein [K03406]
IE4771_CH02679: methyl-accepting chemotaxis protein [K03406]
IE4771_PD00198: methyl-accepting chemotaxis protein [K03406]
IE4771_PD00289: methyl-accepting chemotaxis protein [K03406]
IE4771_PD00299: methyl-accepting chemotaxis protein [K03406]
IE4771_CH01229: methyl-accepting chemotaxis protein [K03406]
IE4771_CH01340: methyl-accepting chemotaxis protein [K03406]
IE4771_CH03767: methyl-accepting chemotaxis protein [K03406]
IE4771_CH03816: methyl-accepting chemotaxis protein [K03406]
IE4771_CH03817: methyl-accepting chemotaxis protein [K03406]
IE4771_PE00604: methyl-accepting chemotaxis protein [K03406]
IE4771_PA00146: methyl-accepting chemotaxis protein [K03406]
IE4771_PA00166: methyl-accepting chemotaxis protein [K03406]
IE4771_CH03091: methyl-accepting chemotaxis protein [K03406]
IE4771_PD00512: methyl-accepting chemotaxis protein [K05874]
IE4771_PA00144: sugar ABC transporter substrate-binding protein [K10439]
IE4771_PA00156: sugar ABC transporter substrate-binding protein [K10439]
IE4771_PE00627: sugar ABC transporter substrate-binding protein [K10439]
IE4771_CH03459: sugar ABC transporter substrate-binding protein [K10439]
IE4771_PA00084: sugar ABC transporter substrate-binding protein [K10439]
IE4771_PE00552: sugar ABC transporter substrate-binding protein [K10439]
IE4771_CH02132: sugar ABC transporter substrate-binding protein [K10439]
IE4771_PC00321: ABC transporter substrate-binding protein [K10439]
rbsB-2 (IE4771_PE00430): ribose ABC transporter substrate-binding protein RbsB 2 [K10439]
IE4771_PA00115: sugar ABC transporter substrate-binding protein [K10439]
IE4771_PA00126: sugar ABC transporter substrate-binding protein [K10439]
IE4771_PA00134: sugar ABC transporter substrate-binding protein [K10439]
IE4771_PE00601: sugar ABC transporter substrate-binding protein [K10439]
IE4771_CH03970: ribose ABC transporter substrate-binding protein [K10439]
rbsB-1 (IE4771_CH02532): ribose ABC transporter substrate-binding protein RbsB 1 [K10439]
IE4771_CH00535: ABC transporter substrate-binding protein [K10439]
dppA-1 (IE4771_CH00788): dipeptide ABC transporter substrate-binding protein DppA 1 [K12368]
cheA-2 (IE4771_CH03819): histidine kinase chemotaxis protein CheA 2 [K03407; EC 2.7.13.3]
cheA-1 (IE4771_CH00693): histidine kinase chemotaxis protein CheA 1 [K03407; EC 2.7.13.3]
cheW-3 (IE4771_CH04176): chemotaxis signal transduction protein CheW 3 [K03408]
cheW-2 (IE4771_CH03092): chemotaxis signal transduction protein CheW 2 [K03408]
IE4771_CH03815: chemotaxis signal transduction CheW-like protein [K03408]
IE4771_CH03818: chemotaxis signal transduction CheW-like protein [K03408]
cheW-1 (IE4771_CH00694): chemotaxis signal transduction protein CheW 1 [K03408]
IE4771_CH03606: response regulator CheY-like domain-containing protein [K03413]
IE4771_CH03820: response regulator CheY-like domain-containing protein [K03413]
IE4771_CH00692: response regulator CheY-like domain-containing protein [K03413]
cheY (IE4771_CH00697): chemotaxis protein CheY [K03413]
IE4771_CH00691: sulfate transporter/antisigma-factor antagonist domain-containing protein [K03409]
cheB-2 (IE4771_CH03813): methyl-accepting chemotaxis protein methylesterase 2 [K03412; EC 3.1.1.61, 3.5.1.44]
IE4771_PD00068: chemotaxis protein-glutamate methylesterase CheB-type protein [K03412; EC 3.1.1.61, 3.5.1.44]
cheB-1 (IE4771_CH00696): methyl-accepting chemotaxis protein methylesterase 1 [K03412; EC 3.1.1.61, 3.5.1.44]
IE4771_PD00069: chemotaxis protein-glutamate methyltransferase CheR-type protein [K13924; EC 2.1.1.80, 3.1.1.61]
cheD (IE4771_CH00698): chemoreceptor protein-glutamine glutaminase [K03411; EC 3.5.1.44]
cheR-2 (IE4771_CH03814): methyl-accepting chemotaxis protein O-methyltransferase 2 [K00575; EC 2.1.1.80]
cheR-1 (IE4771_CH00695): methyl-accepting schemotaxis protein O-methyltransferase 1 [K00575; EC 2.1.1.80]
fliG (IE4771_CH00705): flagellar motor switch protein FliG [K02410]
fliM (IE4771_CH00707): flagellar motor switch protein FliM [K02416]
fliN (IE4771_CH00706): flagellar motor switch protein FliN [K02417]
motA (IE4771_CH00708): motility protein MotA [K02556]
IE4771_CH03810: OmpA/MotB family outer membrane protein [K02557]
motB (IE4771_CH00728): flagellar motor protein MotB [K02557]
